698957.3 (emmamglass/bacterialvaginosis_interactions): genome-scale metabolic model of Gardnerella vaginalis 1500E
File 698957.3.sbml in the GitHub repository emmamglass/bacterialvaginosis_interactions.

The model has 722 reactions, 764 metabolites and 365 genes. Metabolites by compartment: cytosol 693, extracellular 71.
The model file names no subsystems; reactions are grouped by the subsystem or pathway that their identifiers have in BiGG, VMH, KEGG or MetaCyc, so a group may be only a fragment of its pathway.

Subsystems (reactions, genes):
- Reactions with no subsystem: 96, 38
- Exchange and demand reactions: 72, 0
- Transport: 64, 0
- Purine metabolism: 60, 52
- Pyrimidine metabolism: 33, 34
- Fatty acid biosynthesis: 33, 5
- Cysteine and methionine metabolism: 18, 18
- Glycolysis / Gluconeogenesis: 17, 21
- Phenylalanine, tyrosine and tryptophan biosynthesis: 16, 15
- Arginine and proline metabolism: 13, 11
- One carbon pool by folate: 13, 8
- Pentose phosphate pathway: 13, 16
- Glycine, serine and threonine metabolism: 12, 13
- Amino sugar and nucleotide sugar metabolism: 12, 10
- Starch and sucrose metabolism: 12, 14
- Alanine, aspartate and glutamate metabolism: 11, 16
- Porphyrin and chlorophyll metabolism: 10, 12
- Pantothenate and CoA biosynthesis: 10, 6
- Nicotinate and nicotinamide metabolism: 10, 10
- Terpenoid backbone biosynthesis: 9, 6
- Phenylalanine metabolism: 9, 10
- Peptidoglycan biosynthesis: 8, 6
- Thiamine metabolism: 7, 5
- Glycerophospholipid metabolism: 6, 5
- Drug metabolism - other enzymes: 6, 5
- Glycerolipid metabolism: 5, 7
- Fructose and mannose metabolism: 5, 6
- Tyrosine metabolism: 4, 4
- Selenocompound metabolism: 4, 11
- Lysine biosynthesis: 4, 8
- Valine, leucine and isoleucine degradation: 4, 3
- Galactose metabolism: 4, 7
- Riboflavin metabolism: 4, 3
- Pyruvate metabolism: 4, 4
- Sphingolipid metabolism: 4, 4
- Folate biosynthesis: 4, 3
- Propanoate metabolism: 4, 4
- Methane metabolism: 3, 3
- Valine, leucine and isoleucine biosynthesis: 3, 3
- Vitamin B6 metabolism: 3, 2
- D-Glutamine and D-glutamate metabolism: 3, 3
- Streptomycin biosynthesis: 3, 3
- Carbon fixation in photosynthetic organisms: 3, 4
- Aminobenzoate degradation: 3, 3
- Glyoxylate and dicarboxylate metabolism: 3, 3
- Citrate cycle (TCA cycle): 3, 4
- Taurine and hypotaurine metabolism: 3, 2
- molybdenum cofactor biosynthesis: 2, 3
- Aminoacyl-tRNA biosynthesis: 2, 5
- Ubiquinone and other terpenoid-quinone biosynthesis: 2, 3
- Inositol phosphate metabolism: 2, 1
- Biotin metabolism: 2, 2
- Tryptophan metabolism: 2, 3
- D-Alanine metabolism: 2, 4
- Cyanoamino acid metabolism: 2, 1
- Chloroalkane and chloroalkene degradation: 2, 1
- Naphthalene degradation: 2, 1
- Fatty Acid Degradation: 2, 2
- Butanoate metabolism: 2, 2
- Pentose and glucuronate interconversions: 2, 2
- Glutathione metabolism: 2, 1
- pyoverdine I biosynthesis: 2, 0
- archaetidylserine and archaetidylethanolamine biosynthesis: 2, 0
- hypotaurine degradation: 2, 0
- Carotenoid biosynthesis: 2, 0
- Ascorbate and aldarate metabolism: 1, 3
- superpathway of seleno-compound metabolism: 1, 2
- Nitrogen metabolism: 1, 3
- Biosynthesis of ansamycins: 1, 2
- glycerol degradation V: 1, 1
- Styrene degradation: 1, 2
- Butirosin and neomycin biosynthesis: 1, 1
- Limonene and pinene degradation: 1, 1
- Caprolactam degradation: 1, 1
- lactose degradation II: 1, 2
- cyanate degradation: 1, 1
- Glycosphingolipid biosynthesis - ganglio series: 1, 1
- Phenylpropanoid biosynthesis: 1, 1
- Fatty acid elongation: 1, 1
- Sulfur metabolism: 1, 1
- Synthesis and degradation of ketone bodies: 1, 1
- Chlorocyclohexane and chlorobenzene degradation: 1, 1
- enterobacterial common antigen biosynthesis: 1, 1
- Steroid hormone biosynthesis: 1, 1
- Benzoate degradation: 1, 1
- Histidine metabolism: 1, 1
- cellulose degradation I (cellulosome): 1, 0
- sphingolipid recycling and degradation (yeast): 1, 0
- L-methionine biosynthesis IV (archaea): 1, 0
- superpathway of phospholipid biosynthesis I (bacteria): 1, 0
- superpathway of ergosterol biosynthesis I: 1, 0
- poly(ribitol phosphate) wall teichoic acid biosynthesis I (B. subtilis): 1, 0
- phosphopantothenate biosynthesis III (archaebacteria): 1, 0
- beta-Alanine metabolism: 1, 0
- assimilatory sulfate reduction II: 1, 0
- indole-3-acetate degradation: 1, 0
- nitrogen fixation II (flavodoxin): 1, 0
- nitrogen fixation I (ferredoxin): 1, 0
- nitrite-dependent anaerobic methane oxidation: 1, 0
- hydrogen production I: 1, 0
- iron reduction and absorption: 1, 0

Biomass reaction Biomass Reaction: 0.4 Protein biosynthesis + 0.15 RNA transcription + 0.05 DNA replication + 0.05 Lipid + 0.2 Cell Wall polymer + 0.2 Cofactor Pool + 20 H2O + 20 ATP => Biomass + 20 ADP + 20 Phosphate